One subsystem of iCTH775 (maranasgroup/iCTH669), a genome-scale metabolic model of an organism or community that the file does not name: 4 reactions and 2 genes.
The model file names no subsystems; reactions are grouped by the subsystem or pathway that their identifiers have in BiGG, VMH, KEGG or MetaCyc, so a group may be only a fragment of its pathway.

1. Enoyl-coa hydratase, 3-Hydroxyisovaleryl-CoA forming, EC 4.2.1.17
   3 Hydroxyisovaleryl CoA c ⇌ Dimethylacryloyl CoA c + H2O_c + H plus c  (cytosol)
   Genes: CLO1313_RS11745_CDS_1
   KEGG R04137

2. Aldehyde dehydrogenase (NAD+), EC 1.2.1.3
   H2O_c + 3 Oxo 2 methylpropanoate c + NAD_c → 2 H plus c + Methylmalonate_c + NADH_c  (cytosol)
   Genes: Cthe_2238
   KEGG R03869

3. 2 Methylprop 2 enoyl CoA  2 Methylbut 2 enoyl CoA, EC 4.2.1.17
   2 methyl 3 hydroxy butyryl CoA c ⇌ Tiglyl CoA c + H2O_c  (cytosol)
   Genes: CLO1313_RS11745_CDS_1
   KEGG R04204

4. Methylmalonate-semialdehyde dehydrogenase (acylating), EC 1.2.1.27
   CoA_c + 3 Oxo 2 methylpropanoate c + NAD_c → CO2_c + NADH_c + Propionyl CoA c  (cytosol)
   Rhea 31047, 31048, 31049, 31050; KEGG R00935; MetaNetX MNXR101666

Genes: Cthe_2238, CLO1313_RS11745_CDS_1

Subsystem: Valine, leucine and isoleucine degradation